reduced_model_ZeLa_P4_Bio144 (LewisLabUCSD/iCHO3K): genome-scale metabolic model of an organism or community that the file does not name
File reduced_model_ZeLa_P4_Bio144.mat in the GitHub repository LewisLabUCSD/iCHO3K.

The model has 4463 reactions, 3292 metabolites and 2318 genes. Metabolites by compartment: cytosol 1126, mitochondrion 696, endoplasmic reticulum 384, peroxisome 353, extracellular space 331, lysosome 226, Golgi apparatus 107, nucleus 68, mitochondrial intermembrane space 1.

Subsystems (reactions, genes):
- FATTY ACID METABOLISM: 1329, 131
- TRANSPORT, EXTRACELLULAR: 429, 167
- TRANSPORT, MITOCHONDRIAL: 306, 66
- EXTRACELLULAR EXCHANGE: 213, 0
- CHOLESTEROL METABOLISM: 178, 33
- NUCLEOTIDE METABOLISM: 164, 161
- UNASSIGNED: 101, 506
- EXCHANGE/DEMAND/SINK: 93, 38
- TRANSPORT, ENDOPLASMIC RETICULAR: 89, 31
- KERATAN SULFATE METABOLISM: 75, 12
- BILE ACID SYNTHESIS: 73, 47
- TRANSPORT, LYSOSOMAL: 70, 14
- GLYCEROPHOSPHOLIPID METABOLISM: 66, 116
- TRANSPORT, PEROXISOMAL: 57, 27
- SPHINGOLIPID METABOLISM: 45, 101
- FOLATE METABOLISM: 44, 9
- CHONDROITIN SULFATE DEGRADATION: 44, 13
- GLYCOSPHINGOLIPID METABOLISM: 41, 62
- GLYCOLYSIS/GLUCONEOGENESIS: 39, 77
- INOSITOL PHOSPHATE METABOLISM: 38, 86
- TRANSPORT, NUCLEAR: 36, 1
- PURINE METABOLISM: 36, 31
- TRANSPORT, GOLGI APPARATUS: 35, 36
- EICOSANOID METABOLISM: 34, 38
- PYRIMIDINE METABOLISM: 34, 33
- TYROSINE METABOLISM: 33, 35
- PENTOSE PHOSPHATE PATHWAY: 32, 30
- ARGININE AND PROLINE METABOLISM: 28, 28
- O-GLYCAN SYNTHESIS: 27, 60
- HEPARAN SULFATE DEGRADATION: 27, 8
- TRYPTOPHAN METABOLISM: 26, 48
- AMINOSUGAR METABOLISM: 25, 26
- UREA CYCLE: 25, 30
- NAD METABOLISM: 25, 44
- VALINE, LEUCINE, AND ISOLEUCINE METABOLISM: 24, 37
- STEROID METABOLISM: 23, 29
- N-GLYCAN METABOLISM: 22, 26
- KERATAN SULFATE SYNTHESIS: 22, 22
- GLYCINE, SERINE, ALANINE AND THREONINE METABOLISM: 21, 26
- PYRUVATE METABOLISM: 21, 32
- LYSINE METABOLISM: 21, 49
- CITRIC ACID CYCLE: 20, 27
- METHIONINE AND CYSTEINE METABOLISM: 19, 24
- UBIQUINONE AND OTHER TERPENOID-QUINONE SYNTHESIS: 19, 7
- FRUCTOSE AND MANNOSE METABOLISM: 19, 24
- COA METABOLISM: 19, 13
- ANDROGEN AND ESTROGEN SYNTHESIS AND METABOLISM: 17, 29
- GLUTATHIONE METABOLISM: 14, 18
- GLYOXYLATE AND DICARBOXYLATE METABOLISM: 14, 32
- PHENYLALANINE METABOLISM: 13, 38
- PORPHYRIN METABOLISM: 12, 13
- TETRAHYDROBIOPTERIN METABOLISM: 12, 6
- ARACHIDONIC ACID METABOLISM: 11, 15
- GALACTOSE METABOLISM: 11, 21
- VITAMIN A METABOLISM: 10, 23
- PHOSPHATIDYLINOSITOL PHOSPHATE METABOLISM: 10, 20
- BETA-ALANINE METABOLISM: 9, 23
- BLOOD GROUP SYNTHESIS: 9, 12
- CHONDROITIN SYNTHESIS: 9, 18
- GLYCEROLIPID METABOLISM: 9, 20
- VITAMIN B6 METABOLISM: 8, 5
- PROPANOATE METABOLISM: 8, 13
- INTRACELLULAR DEMAND: 8, 0
- ALANINE AND ASPARTATE METABOLISM: 7, 7
- GLUTAMATE METABOLISM: 6, 9
- BIOMASS: 6, 60
- SQUALENE AND CHOLESTEROL SYNTHESIS: 6, 7
- C5-BRANCHED DIBASIC ACID METABOLISM: 6, 4
- ROS DETOXIFICATION: 6, 3
- PROTEIN ASSEMBLY: 5, 18
- BUTANOATE METABOLISM: 5, 10
- STARCH AND SUCROSE METABOLISM: 5, 6
- HISTIDINE METABOLISM: 4, 14
- OXIDATIVE PHOSPHORYLATION: 4, 43
- TAURINE AND HYPOTAURINE METABOLISM: 4, 2
- THIAMINE METABOLISM: 4, 2
- GLYCOSYLPHOSPHATIDYLINOSITOL-ANCHOR BIOSYNTHESIS: 4, 6
- CYTOCHROME METABOLISM: 4, 15
- INTRACELLULAR SOURCE/SINK: 4, 0
- PROTEIN MODIFICATION: 3, 199
- HYALURONAN METABOLISM: 3, 6
- NUCLEOTIDE SALVAGE PATHWAY: 3, 2
- D-ALANINE METABOLISM: 3, 3
- PROTEIN DEGRADATION: 3, 1
- GLYCAN AND GLYCOSAMINOGLYCAN METABOLISM: 2, 4
- ASCORBATE AND ALDARATE METABOLISM: 2, 3
- VITAMIN D METABOLISM: 2, 5
- CARNITINE SHUTTLE: 2, 1
- R GROUP SYNTHESIS: 2, 0
- SELENOAMINO ACID METABOLISM: 2, 1
- METHIONINE METABOLISM: 1, 3
- PENTOSE AND GLUCURONATE INTERCONVERSIONS: 1, 2
- AMINO ACID DERIVATIVE: 1, 3
- CYSTEINE METABOLISM: 1, 1
- FATTY ACID OXIDATION: 1, 3